Aminoacyl-tRNA biosynthesis in Brachyspira pilosicoli B2904
Subsystem of Path2Models BMID000000142415, a genome-scale metabolic model of Brachyspira pilosicoli B2904. It holds 24 reactions and 25 genes.
The model assigns no subsystems; reactions are grouped by the KEGG pathway of their KEGG reaction, so a group may be only a fragment of its pathway. Arrows are two-way because the pipeline did not curate directions.

1. selenophosphate:L-seryl-tRNASec selenium transferase, EC 2.9.1.1
   H(+) + phosphate + L-selenocysteinyl-tRNA(Sec) <=> selenophosphate + L-seryl-tRNA(Sec)  (intracellular)
   Genes: B2904_orf1636

2. L-serine:tRNASec ligase (AMP-forming), EC 6.1.1.11
   H(+) + ATP + L-serine + tRNA(Sec) <=> diphosphate(3-) + AMP + L-seryl-tRNA(Sec)  (intracellular)
   Genes: B2904_orf2187

3. L-Isoleucine:tRNA(Ile) ligase (AMP-forming), EC 6.1.1.5
   H(+) + diphosphate(3-) + AMP + L-isoleucyl-tRNA(Ile) <=> L-isoleucine zwitterion + ATP + tRNA(Ile)  (intracellular)
   Genes: B2904_orf810

4. L-Histidine:tRNA(His) ligase (AMP-forming), EC 6.1.1.21
   H(+) + diphosphate(3-) + AMP + L-histidyl-tRNA(His) <=> L-histidine zwitterion + ATP + tRNA(His)  (intracellular)
   Genes: B2904_orf1134

5. L-Phenylalanine:tRNA(Ala) ligase (AMP-forming), EC 6.1.1.20
   H(+) + diphosphate(3-) + AMP + L-phenylalanyl-tRNA(Phe) <=> ATP + tRNA(Phe) + L-phenylalanine  (intracellular)
   Genes: B2904_orf638 or B2904_orf639

6. L-Arginine:tRNA(Arg) ligase (AMP-forming), EC 6.1.1.19
   2 H(+) + diphosphate(3-) + AMP + Arg-tRNA(Arg) <=> ATP + L-argininium(1+) + tRNA(Arg)  (intracellular)
   Genes: B2904_orf230

7. L-Cysteine:tRNA(Cys) ligase (AMP-forming), EC 6.1.1.16
   H(+) + ATP + L-cysteine zwitterion + tRNA(Cys) <=> diphosphate(3-) + AMP + L-cysteinyl-tRNA(Cys)  (intracellular)
   Genes: B2904_orf282

8. glycine:tRNA(Gly) ligase (AMP-forming), EC 6.1.1.14
   H(+) + diphosphate(3-) + AMP + glycyl-tRNA(Gly) <=> glycine + ATP + tRNA(Gly)  (intracellular)
   Genes: B2904_orf1872 or B2904_orf2246

9. L-Aspartate:tRNA(Asp) ligase (AMP-forming), EC 6.1.1.12, 6.1.1.23
   ATP + L-aspartate(1-) + tRNA(Asp) <=> diphosphate(3-) + AMP + L-aspartyl-tRNA(Asn)  (intracellular)
   Genes: B2904_orf2486

10. Asp-tRNA(Asn):L-glutamine amido-ligase (ADP-forming), EC 6.3.5.6
   H2O + ATP + L-glutamine zwitterion + L-aspartyl-tRNA(Asn) <=> 2 H(+) + ADP + L-glutamate + Asn-tRNA(Asn) + phosphate  (intracellular)
   Genes: B2904_orf2006 or B2904_orf2566 or B2904_orf579

11. Glu-tRNA(Gln):L-glutamine amido-ligase(ADP-forming), EC 6.3.5.7
   H2O + ATP + L-glutamine zwitterion + L-glutamyl-tRNA(Glu) <=> 2 H(+) + ADP + L-glutamate + Gln-tRNA(Gln) + phosphate  (intracellular)
   Genes: B2904_orf2006 or B2904_orf2566 or B2904_orf579

12. L-Glutamate:tRNA(Gln) ligase (AMP-forming), EC 6.1.1.24
   H(+) + ATP + tRNA(Gln) + L-glutamate <=> diphosphate(3-) + AMP + L-glutamyl-tRNA(Glu)  (intracellular)
   Genes: B2904_orf1626

13. L-glutamate:tRNA(Glu) ligase (AMP-forming), EC 6.1.1.17, 6.1.1.24
   ATP + L-glutamate + tRNA(Glu) <=> diphosphate(3-) + AMP + L-glutamyl-tRNA(Glu)  (intracellular)
   Genes: B2904_orf1626

14. L-Serine:tRNA(Ser) ligase (AMP-forming), EC 6.1.1.11
   H(+) + diphosphate(3-) + AMP + L-seryl-tRNA(Ser) <=> ATP + L-serine + tRNA(Ser)  (intracellular)
   Genes: B2904_orf2187

15. L-Methionine:tRNAMet ligase (AMP-forming), EC 6.1.1.10
   H(+) + diphosphate(3-) + AMP + Met-tRNA(Met) <=> ATP + L-methionine zwitterion + tRNA(Met)  (intracellular)
   Genes: B2904_orf431

16. L-Valine:tRNAVal ligase (AMP-forming), EC 6.1.1.9
   H(+) + diphosphate(3-) + AMP + L-valyl-tRNA(Val) <=> L-valine zwitterion + ATP + tRNA(Val)  (intracellular)
   Genes: B2904_orf656

17. L-Alanine:tRNA(Ala) ligase (AMP-forming), EC 6.1.1.7
   H(+) + diphosphate(3-) + AMP + Ala-tRNA(Ala) <=> ATP + L-alanine zwitterion + tRNA(Ala)  (intracellular)
   Genes: B2904_orf15

18. L-Lysine:tRNALys ligase (AMP-forming), EC 6.1.1.6
   H(+) + ATP + L-lysinium(1+) + MNXM95609 <=> diphosphate(3-) + AMP + L-lysyl-tRNA(Lys)  (intracellular)
   Genes: B2904_orf1273

19. L-Leucine:tRNA(Leu) ligase (AMP-forming), EC 6.1.1.4
   H(+) + diphosphate(3-) + AMP + Leu-tRNA(Leu) <=> L-leucine zwitterion + ATP + tRNA(Leu)  (intracellular)
   Genes: B2904_orf890

20. L-Threonine:tRNA(Thr) ligase (AMP-forming), EC 6.1.1.3
   H(+) + diphosphate(3-) + AMP + L-threonyl-tRNA(Thr) <=> L-threonine zwitterion + ATP + tRNA(Thr)  (intracellular)
   Genes: B2904_orf868

21. L-Tryptophan -tRNA(Trp) ligase (AMP-forming), EC 6.1.1.2
   H(+) + diphosphate(3-) + AMP + L-tryptophyl-tRNA(Trp) <=> ATP + tRNA(Trp) + L-tryptophan zwitterion  (intracellular)
   Genes: B2904_orf1217

22. L-Tyrosine:tRNA(Tyr) ligase (AMP-forming), EC 6.1.1.1
   H(+) + diphosphate(3-) + AMP + L-tyrosyl-tRNA(Tyr) <=> ATP + L-tyrosine zwitterion + tRNA(Tyr)  (intracellular)
   Genes: B2904_orf1911

23. L-proline:tRNA(Pro) ligase (AMP-forming), EC 6.1.1.15
   H(+) + diphosphate(3-) + AMP + L-prolyl-tRNA(Pro) <=> L-proline + ATP + tRNA(Pro)  (intracellular)
   Genes: B2904_orf1008

24. 10-Formyltetrahydrofolate:L-methionyl-tRNA N-formyltransferase, EC 2.1.2.9
   (6S)-5,6,7,8-tetrahydrofolate + N-formylmethionyl-tRNA(fMet) <=> 10-formyltetrahydrofolate(2-) + Met-tRNA(Met)  (intracellular)
   Genes: B2904_orf485